Cardiolipin Biosynthesis CL(i-15:0/17:0/a-17:0/i-20:0) (PW239458)

Organism: Homo sapiens
Category: Metabolic

Reactions among these elements
1. Dihydroxyacetone phosphate + NADH => Glycerol 3-phosphate + NAD; enzyme: Glycerol-3-phosphate dehydrogenase [NAD(+)], cytoplasmic (GPD1)
2. Isopentadecanoyl-CoA + Glycerol 3-phosphate => Coenzyme A + LysoPA(i-15:0/0:0); enzyme: Glycerol-3-phosphate acyltransferase

Proteins
Glycerol-3-phosphate dehydrogenase [NAD(+)], cytoplasmic (GPD1, P21695); 1-Acyl-sn-glycerol-3-phosphate acyltransferase epsilon (AGPAT5, Q9NUQ2); Phosphatidate cytidylyltransferase 2 (CDS2, O95674); CDP-diacylglycerol--glycerol-3-phosphate 3-phosphatidyltransferase, mitochondrial (PGS1, Q32NB8); Phosphatidylglycerophosphatase and protein-tyrosine phosphatase 1 (PTPMT1, Q8WUK0); Cardiolipin synthase (CRLS1, Q9UJA2); Glycerol-3-phosphate acyltransferase

Genes in the diagram
GPAM

Metabolites
CDP-DG(a-17:0/i-20:0); Coenzyme A; Cytidine monophosphate; Cytidine triphosphate; Dihydroxyacetone phosphate; Glycerol 3-phosphate; Heptadecanoyl-CoA; Hydrogen Ion; Isopentadecanoyl-CoA; LysoPA(i-15:0/0:0); NAD; NADH; PG(16:0/16:0); Phosphate; Pyrophosphate; Water

Summary
Cardiolipin (CL) is an important component of the inner mitochondrial membrane where it constitutes about 20% of the total lipid composition. It is essential for the optimal function of numerous enzymes that are involved in mitochondrial energy metabolism (Wikipedia). Cardiolipin biosynthesis occurs mainly in the mitochondria, but there also exists an alternative synthesis route for CDP-diacylglycerol that takes place in the endoplasmic reticulum. This second route may supplement this pathway. All membrane-localized enzymes are coloured dark green in the image. First, dihydroxyacetone phosphate (or glycerone phosphate) from glycolysis is used by the cytosolic enzyme glycerol-3-phosphate dehydrogenase [NAD(+)] to synthesize sn-glycerol 3-phosphate. Second, the mitochondrial outer membrane enzyme glycerol-3-phosphate acyltransferase esterifies an acyl-group to the sn-1 position of sn-glycerol 3-phosphate to form 1-acyl-sn-glycerol 3-phosphate (lysophosphatidic acid or LPA). Third, the enzyme 1-acyl-sn-glycerol-3-phosphate acyltransferase converts LPA into phosphatidic acid (PA or 1,2-diacyl-sn-glycerol 3-phosphate) by esterifying an acyl-group to the sn-2 position of the glycerol backbone. PA is then transferred to the inner mitochondrial membrane to continue cardiolipin synthesis. Fourth, magnesium-dependent phosphatidate cytidylyltransferase catalyzes the conversion of PA into CDP-diacylglycerol. Fifth, CDP-diacylglycerol--glycerol-3-phosphate 3-phosphatidyltransferase synthesizes phosphatidylglycerophosphate (PGP). Sixth, phosphatidylglycerophosphatase and protein-tyrosine phosphatase dephosphorylates PGP to form phosphatidylglycerol (PG). Last, cardiolipin synthase catalyzes the synthesis of cardiolipin by transferring a phosphatidyl group from a second CDP-diacylglycerol to PG. It requires a divalent metal cation cofactor.

References
PMID 16678169, PMID 21173190, PMID 22409430, PMID 18238778